One subsystem of GCA_000828055.2 (dienerlab/2026_strain_course), a genome-scale metabolic model of an organism or community that the file does not name: 10 reactions and 5 genes.

reaction | equation | compartment | EC | gene rule | PMID
S-Adenosyl-L-homocysteine homocysteinylribohydrolase | H2O + S-Adenosyl-homocysteine <-> Adenine + S-Ribosylhomocysteine | cytosol | 3.2.2.9 | CP010523_2_4199 | -
Methylthioadenosine methylthioribohydrolase | H2O + 5-Methylthioadenosine <-> Adenine + 5-Methylthio-D-ribose | cytosol | 3.2.2.9 | CP010523_2_4199 | -
5'-deoxyadenosine nuclosidase | H2O + 5'-Deoxyadenosine <-> Adenine + 5'-deoxyribose | cytosol | 3.2.2.9 | CP010523_2_4199 | -
5'-deoxyadenosine nuclosidase | H2O + 5'-Deoxyadenosine <-> Adenine + 5-Deoxy-D-ribose | cytosol | 3.2.2.9 | CP010523_2_4199 | -
S-(5-deoxy-D-ribos-5-yl)-L-homocysteine homocysteine-lyase | H2O + S-Ribosylhomocysteine <-> Homocysteine + D-Ribose | cytosol | 4.4.1.21 | CP010523_2_1079 | -
5-Methyltetrahydropteroyltri-L-glutamate:L-homocysteine S-methyltransferase | Homocysteine + 5-Methyltetrahydropteroyltri-L-glutamate -> L-Methionine + Tetrahydropteroyltri-L-glutamate | cytosol | 2.1.1.14 | CP010523_2_4899 | -
ATP:L-methionine S-adenosyltransferase | H2O + ATP + L-Methionine -> PPi + Phosphate + H+ + S-Adenosyl-L-methionine | cytosol | 2.5.1.6 | CP010523_2_747 | -
5-methyltetrahydropteroyltri-L-glutamate:L-selenohomocysteine Se-methyltransferase | 5-Methyltetrahydropteroyltri-L-glutamate + Selenohomocysteine <-> Tetrahydropteroyltri-L-glutamate + Selenomethionine | cytosol | 2.1.1.13 | CP010523_2_4839 or CP010523_2_4899 | -
ATP:L-selenomethione S-adenosyltransferase | H2O + ATP + Selenomethionine -> PPi + Phosphate + H+ + Se-Adenosylselenomethionine | cytosol | 2.5.1.6 | CP010523_2_747 | -
S-ribosylhomocysteine lyase | S-Ribosylhomocysteine <-> Homocysteine + 4-5-dihydroxy-2-3-pentanedione | cytosol | 4.4.1.21 | CP010523_2_1079 | -

Subsystem: PWY-6151-GS